One subsystem of Oscillatoria_sp__PCC_10802_net_KBase_model (jackmeersman/ComputationalBiologyResearch), a genome-scale metabolic model of Kamptonema formosum PCC 10802: 10 reactions and 3 genes.
The model file names no subsystems; reactions are grouped by the subsystem or pathway that their identifiers have in BiGG, VMH, KEGG or MetaCyc, so a group may be only a fragment of its pathway.

1. carotenoid beta end group lyase decyclizing, EC 5.5.1.-, 5.5.1.19
   Neurosporene ⇌ beta-Zeacarotene  (cytosol_0)
   Genes: kb|g.30872.CDS.2873

2. carotenoid beta end group lyase decyclizing, EC 5.5.1.19
   beta-Zeacarotene ⇌ 7,8-Dihydro-beta-carotene  (cytosol_0)
   Genes: kb|g.30872.CDS.2873

3. Geranylgeranyl diphosphate geranylgeranyl diphosphate geranylgeranyltransferase, EC 2.5.1.32, 2.5.1.99
   2 Geranylgeranyl diphosphate → PPi + H+ + Prephytoene diphosphate  (cytosol_0)
   Genes: kb|g.30872.CDS.6347

4. prephytoene diphosphate geranylgeranyl diphosphate geranylgeranyltransferase, EC 2.5.1.32
   Prephytoene diphosphate → PPi + H+ + 15-cis-Phytoene  (cytosol_0)
   Genes: kb|g.30872.CDS.6347

5. prephytoene diphosphate geranylgeranyl diphosphate geranylgeranyltransferase, EC 2.5.1.32
   Prephytoene diphosphate → PPi + H+ + Phytoene  (cytosol_0)
   Genes: kb|g.30872.CDS.6347

6. carotenoid beta end group lyase decyclizing, EC 5.5.1.19
   Lycopene ⇌ gamma-Carotene  (cytosol_0)
   Genes: kb|g.30872.CDS.2873

7. carotenoid beta end group lyase decyclizing, EC 5.5.1.19
   gamma-Carotene ⇌ beta-Carotene  (cytosol_0)
   Genes: kb|g.30872.CDS.2873

8. carotenoid beta end group lyase decyclizing, EC 5.5.1.-, 5.5.1.19
   delta-Carotene ⇌ alpha-Carotene  (cytosol_0)
   Genes: kb|g.30872.CDS.2873

9. violaxanthin-neoxanthin isomerase (epoxide-opening), EC 5.3.99.9
   Violaxanthin ⇌ Neoxanthin  (cytosol_0)
   Genes: kb|g.30872.CDS.1460

10. violaxanthin neoxanthin isomerase epoxide opening, EC 5.3.99.9
   9'-cis-Neoxanthin ⇌ 9-cis-Violaxanthin  (cytosol_0)
   Genes: kb|g.30872.CDS.1460

Genes: kb|g.30872.CDS.2873, kb|g.30872.CDS.6347, kb|g.30872.CDS.1460

Subsystem: Carotenoid biosynthesis